Lreu_draft_1 (Lactobacillus_reuteri_MM41A_GEM): Membrane bioenergetics
Organism: Limosilactobacillus reuteri
3 reactions and 7 genes.
The model file names no subsystems; reactions are grouped by the subsystem or pathway that their identifiers have in BiGG, VMH, KEGG or MetaCyc, so a group may be only a fragment of its pathway.

1. Flavin reductase (FLVR_1), EC 1.5.1.30, 1.5.1.41
   H+ + NADPH + Riboflavin → NADP+ + Reduced riboflavin  (cytosol)
   Genes: MBLCLPDI_01718

2. Menaquinol oxidase  71 protons (CYTB_B2)
   2 H+ [cytosol] + Menaquinol 7 [cytosol] + 0.5 O2 [cytosol] → H2O [cytosol] + 2 H+ [extracellular space] + Menaquinone 7 [cytosol]
   Genes: MBLCLPDI_00557 and MBLCLPDI_00556 and MBLCLPDI_00555 and MBLCLPDI_00558 Closed in the default model.

3. NADH dehydrogenase  Menaquinone 7  no proton (NADH4)
   H+ + Menaquinone 7 + NADH → Menaquinol 7 + NAD+  (cytosol)
   Genes: MBLCLPDI_00559 or LLMG_RS08715_missing Closed in the default model.

Genes: MBLCLPDI_00557, MBLCLPDI_00556, MBLCLPDI_00555, MBLCLPDI_00558, MBLCLPDI_01718, MBLCLPDI_00559, LLMG_RS08715_missing